Exchange and demand reactions in an organism or community that the file does not name
Subsystem of Model Exported from COBRA Toolbox (emilpaulitz/PCM), a genome-scale metabolic model of an organism or community that the file does not name. It holds 3 reactions.

Boundary reactions, cytosol, closed by default: Suc.
Boundary reactions, chloroplast, closed by default: Starch, X+5 glucose units; O2, oxygen.